One subsystem of SRR9206505.asm1 (Gibbons-Lab/2021_microbiome_course_data), a genome-scale metabolic model of an organism or community that the file does not name: 6 reactions and 7 genes.
The model file names no subsystems; reactions are grouped by the subsystem or pathway that their identifiers have in BiGG, VMH, KEGG or MetaCyc, so a group may be only a fragment of its pathway.

reaction | equation | compartment | EC | gene rule | PMID
ABG4t2 | 4-aminobenzoate-glutamate [extracellular space] + H+ [extracellular space] => 4-aminobenzoate-glutamate [cytosol] + H+ [cytosol] | several | - | k141_61_235 | -
CAt6 | Calcium [cytosol] + Sodium [extracellular space] <=> Calcium [extracellular space] + Sodium [cytosol] | several | - | k141_58_176 | -
GALt2_3 | Beta D-Galactose [extracellular space] + H+ [extracellular space] => Beta D-Galactose [cytosol] + H+ [cytosol] | several | - | - | -
NAt6 | H+ [extracellular space] + Sodium [extracellular space] => H+ [cytosol] + Sodium [cytosol] | several | - | k141_3_8 or k141_8_284 or k141_9_112 | -
D sorbitol transport in via proton symport | H+ [extracellular space] + D-Sorbitol [extracellular space] => H+ [cytosol] + D-Sorbitol [cytosol] | several | - | k141_58_165 | -
Major Facilitator(MFS) TCDB:2.A.1.14.6 | Sodium [extracellular space] + Phosphate [extracellular space] => Sodium [cytosol] + Phosphate [cytosol] | several | - | k141_66_87 | -

Subsystem: Secondary transporters